pyrimidine deoxyribonucleosides salvage in an organism or community that the file does not name
Subsystem of YL27 (AGStecher/OMM12-Resource), a genome-scale metabolic model of an organism or community that the file does not name. It holds 5 reactions and 1 gene.

1. Cytidine aminohydrolase, EC 3.5.4.5, 3.5.4.14
   H+ + H2O + Cytidine -> NH3 + Uridine  (cytosol)

2. 5,10-Methylenetetrahydrofolate:dUMP C-methyltransferase, EC 2.1.1.45
   5-10-Methylenetetrahydrofolate + dUMP -> Dihydrofolate + dTMP  (cytosol)
   Genes: QQR08280_1

3. TMDSf, EC 2.1.1.45
   5-10-Methylenetetrahydrofolate + dUMP + FMNH2 <-> H+ + FMN + Tetrahydrofolate + dTMP  (cytosol)
   Genes: QQR08280_1

4. Deoxycytidine aminohydrolase, EC 3.5.4.5, 3.5.4.14
   H+ + H2O + Deoxycytidine -> NH3 + Deoxyuridine  (cytosol)

5. 5'-deoxy-5-fluorocytidine aminohydrolase, EC 3.5.4.5, 3.5.4.14
   H+ + H2O + 5'-Deoxy-5-fluorocytidine -> NH3 + Doxifluridine  (cytosol)